SRR9274607.asm1 (Gibbons-Lab/2021_microbiome_course_data): Transport, ABC system
Organism: an organism or community that the file does not name
7 reactions and 6 genes.
The model file names no subsystems; reactions are grouped by the subsystem or pathway that their identifiers have in BiGG, VMH, KEGG or MetaCyc, so a group may be only a fragment of its pathway.

reaction | equation | compartment | EC | gene rule | PMID
GABA transport via ABC system  periplasm | 4-Aminobutanoate [periplasm] + ATP [cytosol] + H2O [cytosol] -> 4-Aminobutanoate [cytosol] + ADP [cytosol] + H+ [cytosol] + Phosphate [cytosol] | several | - | k141_1578_11 | -
L Alaninylglutamate  LalaLglu  transport via ABC system  periplasm | L-alanine-L-glutamate [periplasm] + ATP [cytosol] + H2O [cytosol] -> L-alanine-L-glutamate [cytosol] + ADP [cytosol] + H+ [cytosol] + Phosphate [cytosol] | several | - | k141_1552_18 | -
Carnosine transport via ABC system  periplasm | ATP [cytosol] + L-Carnosine [periplasm] + H2O [cytosol] -> ADP [cytosol] + L-Carnosine [cytosol] + H+ [cytosol] + Phosphate [cytosol] | several | - | k141_1552_18 | -
Phenylacetaldehyde transport via ABC system  periplasm | ATP [cytosol] + H2O [cytosol] + Phenylacetaldehyde [periplasm] -> ADP [cytosol] + H+ [cytosol] + Phenylacetaldehyde [cytosol] + Phosphate [cytosol] | several | - | k141_1339_3 | -
Phenyl ethylamine transport via ABC system  periplasm | ATP [cytosol] + H2O [cytosol] + Phenethylamine [periplasm] -> ADP [cytosol] + H+ [cytosol] + Phenethylamine [cytosol] + Phosphate [cytosol] | several | - | k141_1339_3 | -
Siroheme transport via ABC system  periplasm to cytosol | ATP [cytosol] + H2O [cytosol] + Siroheme [periplasm] -> ADP [cytosol] + H+ [cytosol] + Phosphate [cytosol] + Siroheme [cytosol] | several | - | k141_1087_30 and k141_844_125 | -
Urea transport via ABC system (periplasm) | ATP [cytosol] + H2O [cytosol] + Urea [periplasm] -> ADP [cytosol] + H+ [cytosol] + Phosphate [cytosol] + Urea [cytosol] | several | - | k141_308_10 | -

Genes: k141_1578_11, k141_1552_18, k141_1339_3, k141_1087_30, k141_844_125, k141_308_10